Organism: Homo sapiens
Category: Metabolic

Reactions:
1. NADH + Dihydroxyacetone phosphate + Hydrogen Ion => NAD + Glycerol 3-phosphate; catalyst: Glycerol-3-phosphate dehydrogenase [NAD(+)], cytoplasmic (GPD1)
2. Isodocosanoyl-CoA + Glycerol 3-phosphate => Coenzyme A + LPA(i-22:0/0:0); catalyst: Glycerol-3-phosphate acyltransferase 1, mitochondrial (GPAM)
3. LPA(i-22:0/0:0) + Isododecanoyl-CoA => Coenzyme A + PA(i-22:0/i-12:0); catalyst: 1-acyl-sn-glycerol-3-phosphate acyltransferase alpha (AGPAT1)
4. Water + PA(i-22:0/i-12:0) => DG(i-22:0/i-12:0/0:0) + Phosphate; catalyst: Phosphatidate phosphatase LPIN1 (LPIN1)
5. DG(i-22:0/i-12:0/0:0) + Isododecanoyl-CoA => Coenzyme A + TG(i-22:0/i-12:0/i-12:0); catalyst: Diacylglycerol O-acyltransferase 1 (DGAT1)

Linked pathways:
Glycolysis via Dihydroxyacetone phosphate

Proteins:
Glycerol-3-phosphate acyltransferase 1, mitochondrial (GPAM, Q9HCL2); Glycerol-3-phosphate dehydrogenase [NAD(+)], cytoplasmic (GPD1, P21695); 1-acyl-sn-glycerol-3-phosphate acyltransferase alpha (AGPAT1, Q99943); Diacylglycerol O-acyltransferase 1 (DGAT1, O75907); Phosphatidate phosphatase LPIN1 (LPIN1, Q14693)

Metabolites:
Coenzyme A; DG(i-22:0/i-12:0/0:0); Dihydroxyacetone phosphate; Glycerol 3-phosphate; Hydrogen Ion; Isodocosanoyl-CoA; Isododecanoyl-CoA; LPA(i-22:0/0:0); NAD; NADH; PA(i-22:0/i-12:0); Phosphate; TG(i-22:0/i-12:0/i-12:0); Water

Summary:
A triglyceride (TG, triacylglycerol, TAG, or triacylglyceride) is an ester derived from glycerol and three fatty acids. Triglycerides are the main constituents of body fat in humans and other animals, as well as vegetable fat. They are also present in the blood to enable the bidirectional transference of adipose fat and blood glucose from the liver, and are a major component of human skin oils. (Wikipedia) De novo biosynthesis of triglycerides is also known as the phosphatidic acid pathway, and it is mainly associated with the liver and adipose tissue. All membrane-localized enzymes are coloured dark green in the image. First, dihydroxyacetone phosphate (or glycerone phosphate) from glycolysis is used by the cytosolic enzyme glycerol-3-phosphate dehydrogenase [NAD(+)] to synthesize sn-glycerol 3-phosphate. Second, the mitochondrial outer membrane enzyme glycerol-3-phosphate acyltransferase esterifies an acyl-group to the sn-1 position of sn-glycerol 3-phosphate to form 1-acyl-sn-glycerol 3-phosphate (lysophosphatidic acid or LPA). The next three steps are localized to the endoplasmic reticulum membrane. The enzyme 1-acyl-sn-glycerol-3-phosphate acyltransferase converts LPA into phosphatidic acid (1,2-diacyl-sn-glycerol 3-phosphate) by esterifying an acyl-group to the sn-2 position of the glycerol backbone. Next, magnesium-dependent phosphatidate phosphatase catalyzes the conversion of phosphatidic acid into diacylglycerol. Last, the enzyme diacylglycerol O-acyltransferase synthesizes triacylglycerol from diacylglycerol and a fatty acyl-CoA.

References:
PMID 18238778, PMID 21873652, PMID 16214399, PMID 8944226, PMID 24549054, PMID 7772607, PMID 14702039, PMID 17974005

Pathway: De Novo Triacylglycerol Biosynthesis TG(i-22:0/i-12:0/i-12:0) (SMP0042119, PW043023)